One subsystem of SRR22360818_bin.16 (ParkinsonLab/Chicken_microbiome), a genome-scale metabolic model of an organism or community that the file does not name: 8 reactions and 7 genes.

1. alpha-amylase, EC 3.2.1.1
   Starch <-> Dextrin  (cytosol)
   Genes: k141_30199_4987_3500 or k141_31239_5120_6688 or k141_4596_9653_11287 or k141_65685_1631_222

2. Pullulanase (exo, acting on n27-Starch with 3 alpha1-4 bonds), EC 3.2.1.41, 3.2.1.69
   3 H2O + starch (n=27, 3xalpha1-6, 23xalpha1-4)-e0 -> Maltotridecaose-e0 + Maltooctaose-e0 + 2 Amylotriose  (extracellular space)
   Genes: k141_31239_1141_3039 or k141_72157_5412_3625

3. alpha or beta glcosidase (acting on maltooctaose), EC 3.2.1.1
   3 H2O + Maltooctaose-e0 -> 4 Maltose  (extracellular space)
   Genes: k141_30199_4987_3500 or k141_31239_5120_6688 or k141_4596_9653_11287 or k141_65685_1631_222

4. Maltose-ABC transport, EC 3.6.3.18, 3.6.3.19, 3.A.1.1.-
   H2O [cytosol] + ATP [cytosol] + Maltose [extracellular space] -> Phosphate [cytosol] + H+ [cytosol] + Maltose [cytosol] + ADP [cytosol]
   Genes: k141_33506_4574_5809

5. alpha or beta glcosidase (acting on maltotridecaose), EC 3.2.1.1
   6 H2O + Maltotridecaose-e0 -> D-Glucose + 6 Maltose  (extracellular space)
   Genes: k141_30199_4987_3500 or k141_31239_5120_6688 or k141_4596_9653_11287 or k141_65685_1631_222

6. Pullulanase (exo, acting on n19-Starch with 3 alpha1-4 bonds), EC 3.2.1.41, 3.2.1.69
   3 H2O + starch (n=19, 3xalpha1-6, 15xalpha1-4)-e0 -> 2 D-Glucose + Maltohexaose-e0 + Maltoundecaose-e0  (extracellular space)
   Genes: k141_31239_1141_3039 or k141_72157_5412_3625

7. alpha or beta glcosidase (acting on maltoundecaose), EC 3.2.1.1
   5 H2O + Maltoundecaose-e0 -> D-Glucose + 5 Maltose  (extracellular space)
   Genes: k141_30199_4987_3500 or k141_31239_5120_6688 or k141_4596_9653_11287 or k141_65685_1631_222

8. alpha or beta glcosidase (acting on maltohexose), EC 3.2.1.1
   2 H2O + Maltohexaose-e0 -> 3 Maltose  (extracellular space)
   Genes: k141_30199_4987_3500 or k141_31239_5120_6688 or k141_4596_9653_11287 or k141_65685_1631_222

Genes: k141_33506_4574_5809, k141_30199_4987_3500, k141_31239_5120_6688, k141_4596_9653_11287, k141_65685_1631_222, k141_31239_1141_3039, k141_72157_5412_3625

Subsystem: EXC-STARCH-N27